De Novo Triacylglycerol Biosynthesis TG(22:4(7Z,10Z,13Z,16Z)/18:4(6Z,9Z,12Z,15Z)/22:5(7Z,10Z,13Z,16Z,19Z)) (PW175595)

Organism: Rattus norvegicus
Category: Metabolic
Propagated by homology from PW026277

Summary
A triglyceride (TG, triacylglycerol, TAG, or triacylglyceride) is an ester derived from glycerol and three fatty acids. Triglycerides are the main constituents of body fat in humans and other animals, as well as vegetable fat. They are also present in the blood to enable the bidirectional transference of adipose fat and blood glucose from the liver, and are a major component of human skin oils. (Wikipedia) De novo biosynthesis of triglycerides is also known as the phosphatidic acid pathway, and it is mainly associated with the liver and adipose tissue. All membrane-localized enzymes are coloured dark green in the image. First, dihydroxyacetone phosphate (or glycerone phosphate) from glycolysis is used by the cytosolic enzyme glycerol-3-phosphate dehydrogenase [NAD(+)] to synthesize sn-glycerol 3-phosphate. Second, the mitochondrial outer membrane enzyme glycerol-3-phosphate acyltransferase esterifies an acyl-group to the sn-1 position of sn-glycerol 3-phosphate to form 1-acyl-sn-glycerol 3-phosphate (lysophosphatidic acid or LPA). The next three steps are localized to the endoplasmic reticulum membrane. The enzyme 1-acyl-sn-glycerol-3-phosphate acyltransferase converts LPA into phosphatidic acid (1,2-diacyl-sn-glycerol 3-phosphate) by esterifying an acyl-group to the sn-2 position of the glycerol backbone. Next, magnesium-dependent phosphatidate phosphatase catalyzes the conversion of phosphatidic acid into diacylglycerol. Last, the enzyme diacylglycerol O-acyltransferase synthesizes triacylglycerol from diacylglycerol and a fatty acyl-CoA.

Reactions among these elements
1. Dihydroxyacetone phosphate + NADH => Glycerol 3-phosphate + NAD; catalyst: Glycerol-3-phosphate dehydrogenase [NAD(+)], cytoplasmic
2. Adrenoyl-CoA + Glycerol 3-phosphate => Coenzyme A + LysoPA(22:4(7Z,10Z,13Z,16Z)/0:0); catalyst: Glycerol-3-phosphate acyltransferase (Gpat2)
3. LysoPA(22:4(7Z,10Z,13Z,16Z)/0:0) + Stearidonoyl-CoA => Coenzyme A + PA(22:4(7Z,10Z,13Z,16Z)/18:4(6Z,9Z,12Z,15Z)); catalyst: 1-Acyl-sn-glycerol-3-phosphate acyltransferase
4. PA(22:4(7Z,10Z,13Z,16Z)/18:4(6Z,9Z,12Z,15Z)) + Water => DG(22:4(7Z,10Z,13Z,16Z)/18:4(6Z,9Z,12Z,15Z)/0:0) + Phosphate; catalyst: Phosphatidate phosphatase
5. DG(22:4(7Z,10Z,13Z,16Z)/18:4(6Z,9Z,12Z,15Z)/0:0) + Clupanodonoyl-CoA => TG(22:4(7Z,10Z,13Z,16Z)/18:4(6Z,9Z,12Z,15Z)/22:5(7Z,10Z,13Z,16Z,19Z)) + Coenzyme A; catalyst: Diacylglycerol O-acyltransferase

Proteins
Glycerol-3-phosphate dehydrogenase [NAD(+)], cytoplasmic (Gpd1, Q5I0F4)

Metabolites
Adrenoyl-CoA; Clupanodonoyl-CoA; Coenzyme A; DG(22:4(7Z,10Z,13Z,16Z)/18:4(6Z,9Z,12Z,15Z)/0:0); Dihydroxyacetone phosphate; Glycerol 3-phosphate; Hydrogen Ion; LysoPA(22:4(7Z,10Z,13Z,16Z)/0:0); NAD; NADH; PA(22:4(7Z,10Z,13Z,16Z)/18:4(6Z,9Z,12Z,15Z)); Phosphate; Stearidonoyl-CoA; TG(22:4(7Z,10Z,13Z,16Z)/18:4(6Z,9Z,12Z,15Z)/22:5(7Z,10Z,13Z,16Z,19Z)); Water